A KEGG organism pathway
Organism: Streptococcus nasisuis ZY1909104
The steps and any description are KEGG's general ones. This genome's genes are matched to them by orthology.
Only part of this genome's gene assignments is listed here.

Reactions:
Acetyl-[acyl-carrier protein] + Malonyl-[acyl-carrier protein] => Acetoacetyl-[acp]. Acetyl-[acyl-carrier protein] + Malonyl-[acyl-carrier protein] <=> Acetoacetyl-[acp] + CO2 + Acyl-carrier protein (R04355, EC 2.3.1.179). Catalysed by 3-oxoacyl-[acyl-carrier-protein] synthase II: fabF (AB1F57_11485).
Butyryl-[acp] + Malonyl-[acyl-carrier protein] => 3-Oxohexanoyl-[acp]. Butyryl-[acp] + Malonyl-[acyl-carrier protein] <=> 3-Oxohexanoyl-[acp] + CO2 + Acyl-carrier protein (R04952, EC 2.3.1.179). Catalysed by 3-oxoacyl-[acyl-carrier-protein] synthase II: fabF.
Hexanoyl-[acp] + Malonyl-[acyl-carrier protein] => 3-Oxooctanoyl-[acp]. Hexanoyl-[acp] + Malonyl-[acyl-carrier protein] <=> 3-Oxooctanoyl-[acp] + CO2 + Acyl-carrier protein (R04957, EC 2.3.1.179). Catalysed by 3-oxoacyl-[acyl-carrier-protein] synthase II: fabF.
Octanoyl-[acp] + Malonyl-[acyl-carrier protein] => 3-Oxodecanoyl-[acp]. Octanoyl-[acp] + Malonyl-[acyl-carrier protein] <=> 3-Oxodecanoyl-[acp] + CO2 + Acyl-carrier protein (R04960, EC 2.3.1.179). Catalysed by 3-oxoacyl-[acyl-carrier-protein] synthase II: fabF.
Decanoyl-[acp] + Malonyl-[acyl-carrier protein] => 3-Oxododecanoyl-[acp]. Decanoyl-[acp] + Malonyl-[acyl-carrier protein] <=> 3-Oxododecanoyl-[acp] + CO2 + Acyl-carrier protein (R04963, EC 2.3.1.179). Catalysed by 3-oxoacyl-[acyl-carrier-protein] synthase II: fabF.
Dodecanoyl-[acyl-carrier protein] + Malonyl-[acyl-carrier protein] => 3-Oxotetradecanoyl-[acp]. Dodecanoyl-[acyl-carrier protein] + Malonyl-[acyl-carrier protein] <=> 3-Oxotetradecanoyl-[acp] + CO2 + Acyl-carrier protein (R04726, EC 2.3.1.179). Catalysed by 3-oxoacyl-[acyl-carrier-protein] synthase II: fabF.
Tetradecanoyl-[acp] + Malonyl-[acyl-carrier protein] => 3-Oxohexadecanoyl-[acp]. Tetradecanoyl-[acp] + Malonyl-[acyl-carrier protein] <=> 3-Oxohexadecanoyl-[acp] + CO2 + Acyl-carrier protein (R04968, EC 2.3.1.179). Catalysed by 3-oxoacyl-[acyl-carrier-protein] synthase II: fabF.
Hexadecanoyl-[acp] => 3-Oxostearoyl-[acp]. Hexadecanoyl-[acp] + Malonyl-[acyl-carrier protein] <=> 3-Oxostearoyl-[acp] + Acyl-carrier protein + CO2 (R07762, EC 2.3.1.179). Catalysed by 3-oxoacyl-[acyl-carrier-protein] synthase II: fabF.

Name of this pathway: Fatty acid metabolism - Streptococcus nasisuis ZY1909104
KEGG pathway snas01212
Class: Pathway map
